One subsystem of Path2Models BMID000000140439, a genome-scale metabolic model of Weeksella virosa (strain ATCC 43766 / DSM 16922 / JCM 21250 / NBRC 16016 / NCTC 11634 / CL345/78): 1 reaction and 2 genes.
The model assigns no subsystems; reactions are grouped by the KEGG pathway of their KEGG reaction, so a group may be only a fragment of its pathway. Arrows are two-way because the pipeline did not curate directions.

- 2-oxoglutarate + L-tyrosine zwitterion ⇌ 3-(4-hydroxyphenyl)pyruvate + L-glutamate in the intracellular. L-tyrosine:2-oxoglutarate aminotransferase (EC 2.6.1.1, 2.6.1.5, 2.6.1.57, 2.6.1.9), encoded by Weevi_1216 or Weevi_1692.

Genes: Weevi_1216, Weevi_1692

Subsystem: Novobiocin biosynthesis